# Cardiolipin Biosynthesis CL(18:1(11Z)/18:1(11Z)/22:6(4Z,7Z,10Z,13Z,16Z,19Z)/20:4(5Z,8Z,11Z,14Z)) (SMP0070498, PW071514)

Organism: Mus musculus
Category: Metabolic

## Description
Cardiolipin (CL) is an important component of the inner mitochondrial membrane where it constitutes about 20% of the total lipid composition. It is essential for the optimal function of numerous enzymes that are involved in mitochondrial energy metabolism (Wikipedia). Cardiolipin biosynthesis occurs mainly in the mitochondria, but there also exists an alternative synthesis route for CDP-diacylglycerol that takes place in the endoplasmic reticulum. This second route may supplement this pathway. All membrane-localized enzymes are coloured dark green in the image. First, dihydroxyacetone phosphate (or glycerone phosphate) from glycolysis is used by the cytosolic enzyme glycerol-3-phosphate dehydrogenase [NAD(+)] to synthesize sn-glycerol 3-phosphate. Second, the mitochondrial outer membrane enzyme glycerol-3-phosphate acyltransferase esterifies an acyl-group to the sn-1 position of sn-glycerol 3-phosphate to form 1-acyl-sn-glycerol 3-phosphate (lysophosphatidic acid or LPA). Third, the enzyme 1-acyl-sn-glycerol-3-phosphate acyltransferase converts LPA into phosphatidic acid (PA or 1,2-diacyl-sn-glycerol 3-phosphate) by esterifying an acyl-group to the sn-2 position of the glycerol backbone. PA is then transferred to the inner mitochondrial membrane to continue cardiolipin synthesis. Fourth, magnesium-dependent phosphatidate cytidylyltransferase catalyzes the conversion of PA into CDP-diacylglycerol. Fifth, CDP-diacylglycerol--glycerol-3-phosphate 3-phosphatidyltransferase synthesizes phosphatidylglycerophosphate (PGP). Sixth, phosphatidylglycerophosphatase and protein-tyrosine phosphatase dephosphorylates PGP to form phosphatidylglycerol (PG). Last, cardiolipin synthase catalyzes the synthesis of cardiolipin by transferring a phosphatidyl group from a second CDP-diacylglycerol to PG. It requires a divalent metal cation cofactor.

## Proteins
Glycerol-3-phosphate acyltransferase 1, mitochondrial (Gpam, Q61586); Phosphatidylglycerophosphatase and protein-tyrosine phosphatase 1 (Ptpmt1, Q66GT5); CDP-diacylglycerol--glycerol-3-phosphate 3-phosphatidyltransferase, mitochondrial (Pgs1, Q8BHF7); Phosphatidate cytidylyltransferase 2 (Cds2, Q99L43); 1-acyl-sn-glycerol-3-phosphate acyltransferase epsilon (Agpat5, Q9D1E8); Cardiolipin synthase (CMP-forming) (Crls1, Q80ZM8); Glycerol-3-phosphate dehydrogenase [NAD(+)], cytoplasmic (Gpd1, P13707)

## Metabolites
CDP-DG(18:1(11Z)/18:1(11Z)); CDP-DG(22:6(4Z,7Z,10Z,13Z,16Z,19Z)/20:4(5Z,8Z,11Z,14Z)); CL(18:1(11Z)/18:1(11Z)/22:6(4Z,7Z,10Z,13Z,16Z,19Z)/20:4(5Z,8Z,11Z,14Z)); Coenzyme A; Cytidine monophosphate; Cytidine triphosphate; Dihydroxyacetone phosphate; Glycerol 3-phosphate; Hydrogen Ion; LPA(18:1(11Z)/0:0); NAD; NADH; PA(18:1(11Z)/18:1(11Z)); PG(18:1(11Z)/18:1(11Z)); PGP(18:1(11Z)/18:1(11Z)); Phosphate; Pyrophosphate; Water; cis-Vaccenoyl-CoA

## Steps
1. NADH + Dihydroxyacetone phosphate + Hydrogen Ion => NAD + Glycerol 3-phosphate; enzyme: Glycerol-3-phosphate dehydrogenase [NAD(+)], cytoplasmic (Gpd1)
2. Glycerol 3-phosphate + cis-Vaccenoyl-CoA => Coenzyme A + LPA(18:1(11Z)/0:0); enzyme: Glycerol-3-phosphate acyltransferase 1, mitochondrial (Gpam)
3. LPA(18:1(11Z)/0:0) + cis-Vaccenoyl-CoA => Coenzyme A + PA(18:1(11Z)/18:1(11Z)); enzyme: 1-acyl-sn-glycerol-3-phosphate acyltransferase epsilon (Agpat5)
4. Transport: PA(18:1(11Z)/18:1(11Z)) [Mitochondrial Outer Membrane] => PA(18:1(11Z)/18:1(11Z)) [Mitochondrial Inner Membrane]
5. Cytidine triphosphate + PA(18:1(11Z)/18:1(11Z)) => Pyrophosphate + CDP-DG(18:1(11Z)/18:1(11Z)); enzyme: Phosphatidate cytidylyltransferase 2 (Cds2); EC 2.7.7.41
6. CDP-DG(18:1(11Z)/18:1(11Z)) + Glycerol 3-phosphate => Cytidine monophosphate + PGP(18:1(11Z)/18:1(11Z)); enzyme: CDP-diacylglycerol--glycerol-3-phosphate 3-phosphatidyltransferase, mitochondrial (Pgs1); EC 2.7.8.5
7. Water + PGP(18:1(11Z)/18:1(11Z)) => Phosphate + PG(18:1(11Z)/18:1(11Z)); enzyme: Phosphatidylglycerophosphatase and protein-tyrosine phosphatase 1 (Ptpmt1)
8. CDP-DG(22:6(4Z,7Z,10Z,13Z,16Z,19Z)/20:4(5Z,8Z,11Z,14Z)) + PG(18:1(11Z)/18:1(11Z)) => Cytidine monophosphate + CL(18:1(11Z)/18:1(11Z)/22:6(4Z,7Z,10Z,13Z,16Z,19Z)/20:4(5Z,8Z,11Z,14Z)); enzyme: Cardiolipin synthase (CMP-forming) (Crls1)

## Linked pathways
Glycolysis via Dihydroxyacetone phosphate